SRR9206399.asm1 (Gibbons-Lab/2021_microbiome_course_data): Sulfur metabolism
Organism: an organism or community that the file does not name
4 reactions and 3 genes.
The model file names no subsystems; reactions are grouped by the subsystem or pathway that their identifiers have in BiGG, VMH, KEGG or MetaCyc, so a group may be only a fragment of its pathway.

reaction | equation | compartment | EC | gene rule | PMID
Adenosine 5'-phosphosulfate reductase; | Adenosine 5'-phosphosulfate + Reduced thioredoxin -> AMP + 2 H+ + Sulfite + Oxidized thioredoxin | cytosol | 1.8.4.10 | k141_29_46 or k141_72_120 | -
FMNH2 dependent monooxygenase | Reduced FMN + O2 + Taurine -> Aminoacetaldehyde + FMN C17H19N4O9P + H2O + H+ + Sulfite | cytosol | - | - | -
Metanesulfonate reductase  NADPH2 | Methanethiol + 3 H2O + 3 NADP+ <-> 4 H+ + Methanesulfonate + 3 NADPH | cytosol | 1.8.2.2 | - | -
Sulfite reductase (menaquinol) periplasmic | 2 H+ [periplasm] + 3 Menaquinol 8 [cytosol] + Sulfite [periplasm] -> 3 H2O [periplasm] + Hydrogen sulfide [periplasm] + 3 Menaquinone 8 [cytosol] | several | - | k141_31_100 | -